Betaproteobacteria_bacterium (AuReMe/HoloInteract), a genome-scale metabolic model of Betaproteobacteria bacterium: subsystems with one or two reactions (part 2 of 5)

- ATP [cytosol] + H2O [cytosol] + 3 H+ [cytosol] <-> ADP [cytosol] + phosphate [cytosol] + 4 H+ [extracellular]. ATP synthase subunit I, encoded by (IPN24_10470) or (IPN24_10475) or (IPN24_10465) or (IPN24_10490) or (IPN24_10480) or (IPN24_10485) or (IPN24_10455) or (IPN24_10495) or (IPN24_10460).
Subsystem: ATP biosynthesis

- L-isoleucine + 2-oxoglutarate <-> L-glutamate + (3S)-3-methyl-2-oxopentanoate in the cytosol. branched-chain amino acid transaminase, encoded by IPN24_14435.
Subsystem: L-isoleucine degradation II

- L-isoleucine + 2-oxoglutarate <-> L-glutamate + (3S)-3-methyl-2-oxopentanoate in the cytosol. branched-chain amino acid transaminase, encoded by IPN24_14435.
Subsystem: anteiso-branched-chain fatty acid biosynthesis

- L-isoleucine + 2-oxoglutarate <-> L-glutamate + (3S)-3-methyl-2-oxopentanoate in the cytosol. branched-chain amino acid transaminase, encoded by IPN24_14435.
- ATP + 2-methylbutanoate + CoA -> diphosphate + AMP + (2S)-2-methylbutanoyl-CoA in the cytosol. acetate--CoA ligase, encoded by IPN24_05955.
Subsystem: L-isoleucine biosynthesis V

- L-isoleucine + 2-oxoglutarate <-> L-glutamate + (3S)-3-methyl-2-oxopentanoate in the cytosol. branched-chain amino acid transaminase, encoded by IPN24_14435.
Subsystem: L-isoleucine degradation I

- L-isoleucine + 2-oxoglutarate <-> L-glutamate + (3S)-3-methyl-2-oxopentanoate in the cytosol. branched-chain amino acid transaminase, encoded by IPN24_14435.
Subsystem: PWY-8184

- L-leucine + 2-oxoglutarate <-> L-glutamate + 4-methyl-2-oxopentanoate in the cytosol. branched-chain amino acid transaminase, encoded by IPN24_14435.
Subsystem: L-leucine degradation V (oxidative Stickland reaction)

- L-leucine + 2-oxoglutarate <-> L-glutamate + 4-methyl-2-oxopentanoate in the cytosol. branched-chain amino acid transaminase, encoded by IPN24_14435.
Subsystem: L-leucine degradation IV (Stickland reaction)

- L-leucine + 2-oxoglutarate <-> L-glutamate + 4-methyl-2-oxopentanoate in the cytosol. branched-chain amino acid transaminase, encoded by IPN24_14435.
Subsystem: L-leucine degradation III

- L-leucine + 2-oxoglutarate <-> L-glutamate + 4-methyl-2-oxopentanoate in the cytosol. branched-chain amino acid transaminase, encoded by IPN24_14435.
Subsystem: odd iso-branched-chain fatty acid biosynthesis

- L-valine + 2-oxoglutarate <-> L-glutamate + 3-methyl-2-oxobutanoate in the cytosol. branched-chain amino acid transaminase, encoded by IPN24_14435.
Subsystem: L-valine degradation III (oxidative Stickland reaction)

- L-valine + 2-oxoglutarate <-> L-glutamate + 3-methyl-2-oxobutanoate in the cytosol. branched-chain amino acid transaminase, encoded by IPN24_14435.
Subsystem: L-valine degradation I

- L-valine + 2-oxoglutarate <-> L-glutamate + 3-methyl-2-oxobutanoate in the cytosol. branched-chain amino acid transaminase, encoded by IPN24_14435.
Subsystem: L-valine degradation II

- L-valine + 2-oxoglutarate <-> L-glutamate + 3-methyl-2-oxobutanoate in the cytosol. branched-chain amino acid transaminase, encoded by IPN24_14435.
Subsystem: L-alanine biosynthesis I

- L-valine + 2-oxoglutarate <-> L-glutamate + 3-methyl-2-oxobutanoate in the cytosol. branched-chain amino acid transaminase, encoded by IPN24_14435.
Subsystem: even iso-branched-chain fatty acid biosynthesis

- ATP + CMP <-> ADP + CDP in the cytosol. (d)CMP kinase, encoded by IPN24_02910.
- ATP + CDP -> ADP + CTP in the cytosol. nucleoside-diphosphate kinase, encoded by IPN24_09490.
Subsystem: CMP phosphorylation

- a citryl-holo [citrate lyase acyl-carrier protein] -> oxaloacetate + an acetyl-holo [citrate lyase acyl-carrier protein] + H+ in the cytosol. citryl-CoA lyase, encoded by IPN24_06965.
Subsystem: citrate degradation

- ATP + UTP + L-glutamine + H2O -> 2 H+ + ADP + phosphate + CTP + L-glutamate in the cytosol. CTP synthase, encoded by IPN24_14185.
Subsystem: UTP and CTP dephosphorylation II

- L-cystathionine + H2O -> L-homocysteine + pyruvate + ammonium in the cytosol. cystathionine beta-lyase, encoded by IPN24_02100.
Subsystem: homocysteine and cysteine interconversion

- H+ + H2O + 2'-deoxycytidine -> 2'-deoxyuridine + ammonium in the cytosol. nucleoside deaminase, encoded by (IPN24_10910) or (IPN24_14825).
Subsystem: pyrimidine deoxyribonucleosides degradation

- H+ + H2O + cytidine -> uridine + ammonium in the cytosol. nucleoside deaminase, encoded by (IPN24_10910) or (IPN24_14825).
Subsystem: pyrimidine ribonucleosides degradation

- H+ + H2O + cytidine -> uridine + ammonium in the cytosol. nucleoside deaminase, encoded by (IPN24_10910) or (IPN24_14825).
Subsystem: pyrimidine ribonucleosides salvage I

- H+ + H2O + cytidine -> uridine + ammonium in the cytosol. nucleoside deaminase, encoded by (IPN24_10910) or (IPN24_14825).
Subsystem: pyrimidine ribonucleosides salvage II

- 8 H+ [cytosol] + dioxygen [cytosol] + 4 a reduced c-type cytochrome [extracellular] -> 4 H+ [extracellular] + 2 H2O [cytosol] + 4 an oxidized c-type cytochrome [extracellular]. cytochrome c oxidase subunit II, encoded by (IPN24_16700) or (IPN24_16650) or (IPN24_08050) or (IPN24_04835) or (IPN24_04820) or (IPN24_08070) or (IPN24_08055) or (IPN24_04830).
Subsystem: arsenite oxidation I (respiratory)

- 8 H+ [cytosol] + dioxygen [cytosol] + 4 a reduced c-type cytochrome [extracellular] -> 4 H+ [extracellular] + 2 H2O [cytosol] + 4 an oxidized c-type cytochrome [extracellular]. cytochrome c oxidase subunit II, encoded by (IPN24_16700) or (IPN24_16650) or (IPN24_08050) or (IPN24_04835) or (IPN24_04820) or (IPN24_08070) or (IPN24_08055) or (IPN24_04830).
Subsystem: arsenite to oxygen electron transfer (via azurin)

- S-adenosyl-L-methionine + (8S)-8-amino-7-oxononanoate <-> S-adenosyl-4-methylsulfanyl-2-oxobutanoate + (7R,8S)-diaminononanoate in the cytosol. adenosylmethionine--8-amino-7-oxononanoate transaminase, encoded by IPN24_12095.
- (7R,8S)-diaminononanoate + CO2 + ATP -> dethiobiotin + phosphate + ADP + 3 H+ in the cytosol. dethiobiotin synthase, encoded by IPN24_08040.
Subsystem: biotin biosynthesis from 8-amino-7-oxononanoate I

- 2-dehydro-3-deoxy-D-galactonate + ATP -> H+ + 2-dehydro-3-deoxy-D-galactonate 6-phosphate + ADP in the cytosol. 2-dehydro-3-deoxygalactonokinase, encoded by IPN24_15575.
- 2-dehydro-3-deoxy-D-galactonate 6-phosphate <-> D-glyceraldehyde 3-phosphate + pyruvate in the cytosol. 2-dehydro-3-deoxy-6-phosphogalactonate aldolase, encoded by IPN24_15570.
Subsystem: L-glucose degradation

- 2-deoxy-D-ribose 5-phosphate <-> D-glyceraldehyde 3-phosphate + acetaldehyde in the cytosol. deoxyribose-phosphate aldolase, encoded by IPN24_10660.
Subsystem: 2'-deoxy-alpha-D-ribose 1-phosphate degradation

- 2-deoxy-D-ribose 5-phosphate <-> D-glyceraldehyde 3-phosphate + acetaldehyde in the cytosol. deoxyribose-phosphate aldolase, encoded by IPN24_10660.
Subsystem: 2-deoxy-D-ribose degradation I

- (7R,8S)-diaminononanoate + CO2 + ATP -> dethiobiotin + phosphate + ADP + 3 H+ in the cytosol. dethiobiotin synthase, encoded by IPN24_08040.
Subsystem: biotin biosynthesis from 8-amino-7-oxononanoate II

- GDP + a reduced thioredoxin -> dGDP + an oxidized thioredoxin + H2O in the cytosol. ribonucleotide-diphosphate reductase subunit beta, encoded by (IPN24_01660) or (IPN24_03535) or (IPN24_01675).
- ATP + dGDP -> ADP + dGTP in the cytosol. nucleoside-diphosphate kinase, encoded by IPN24_09490.
Subsystem: guanosine deoxyribonucleotides de novo biosynthesis I

- a 5,10-methylenetetrahydrofolate + dUMP -> dTMP + a 7,8-dihydrofolate in the cytosol. thymidylate synthase, encoded by IPN24_05785.
- a 7,8-dihydrofolate + NADPH + H+ -> a tetrahydrofolate + NADP+ in the cytosol. dihydrofolate reductase, encoded by IPN24_05830.
Subsystem: dTMP de novo biosynthesis (mitochondrial)

- all-trans-octaprenyl diphosphate + 1,4-dihydroxy-2-naphthoate + H+ -> demethylmenaquinol-8 + diphosphate + CO2 in the cytosol. 1,4-dihydroxy-2-naphthoate octaprenyltransferase, encoded by IPN24_15760.
Subsystem: demethylmenaquinol-8 biosynthesis I

- dTTP + α-D-glucopyranose 1-phosphate + H+ -> dTDP-α-D-glucose + diphosphate in the cytosol. glucose-1-phosphate thymidylyltransferase RfbA, encoded by IPN24_06605.
- dTDP-α-D-glucose -> dTDP-4-dehydro-6-deoxy-α-D-glucopyranose + H2O in the cytosol. dTDP-glucose 4,6-dehydratase, encoded by IPN24_06610.
Subsystem: dTDP-L-mycarose biosynthesis

- dTTP + α-D-glucopyranose 1-phosphate + H+ -> dTDP-α-D-glucose + diphosphate in the cytosol. glucose-1-phosphate thymidylyltransferase RfbA, encoded by IPN24_06605.
- dTDP-α-D-glucose -> dTDP-4-dehydro-6-deoxy-α-D-glucopyranose + H2O in the cytosol. dTDP-glucose 4,6-dehydratase, encoded by IPN24_06610.
Subsystem: dTDP-N-acetylthomosamine biosynthesis

- dTTP + α-D-glucopyranose 1-phosphate + H+ -> dTDP-α-D-glucose + diphosphate in the cytosol. glucose-1-phosphate thymidylyltransferase RfbA, encoded by IPN24_06605.
- dTDP-α-D-glucose -> dTDP-4-dehydro-6-deoxy-α-D-glucopyranose + H2O in the cytosol. dTDP-glucose 4,6-dehydratase, encoded by IPN24_06610.
Subsystem: dTDP-3-acetamido-3,6-dideoxy-alpha-D-glucose biosynthesis

- dTTP + α-D-glucopyranose 1-phosphate + H+ -> dTDP-α-D-glucose + diphosphate in the cytosol. glucose-1-phosphate thymidylyltransferase RfbA, encoded by IPN24_06605.
- dTDP-α-D-glucose -> dTDP-4-dehydro-6-deoxy-α-D-glucopyranose + H2O in the cytosol. dTDP-glucose 4,6-dehydratase, encoded by IPN24_06610.
Subsystem: dTDP-N-acetylviosamine biosynthesis

- dTTP + α-D-glucopyranose 1-phosphate + H+ -> dTDP-α-D-glucose + diphosphate in the cytosol. glucose-1-phosphate thymidylyltransferase RfbA, encoded by IPN24_06605.
- dTDP-α-D-glucose -> dTDP-4-dehydro-6-deoxy-α-D-glucopyranose + H2O in the cytosol. dTDP-glucose 4,6-dehydratase, encoded by IPN24_06610.
Subsystem: dTDP-D-beta-fucofuranose biosynthesis

- dTTP + α-D-glucopyranose 1-phosphate + H+ -> dTDP-α-D-glucose + diphosphate in the cytosol. glucose-1-phosphate thymidylyltransferase RfbA, encoded by IPN24_06605.
- dTDP-α-D-glucose -> dTDP-4-dehydro-6-deoxy-α-D-glucopyranose + H2O in the cytosol. dTDP-glucose 4,6-dehydratase, encoded by IPN24_06610.
Subsystem: dTDP-L-olivose biosynthesis

- dTTP + α-D-glucopyranose 1-phosphate + H+ -> dTDP-α-D-glucose + diphosphate in the cytosol. glucose-1-phosphate thymidylyltransferase RfbA, encoded by IPN24_06605.
- dTDP-α-D-glucose -> dTDP-4-dehydro-6-deoxy-α-D-glucopyranose + H2O in the cytosol. dTDP-glucose 4,6-dehydratase, encoded by IPN24_06610.
Subsystem: dTDP-alpha-D-mycaminose biosynthesis

- dTTP + α-D-glucopyranose 1-phosphate + H+ -> dTDP-α-D-glucose + diphosphate in the cytosol. glucose-1-phosphate thymidylyltransferase RfbA, encoded by IPN24_06605.
- dTDP-α-D-glucose -> dTDP-4-dehydro-6-deoxy-α-D-glucopyranose + H2O in the cytosol. dTDP-glucose 4,6-dehydratase, encoded by IPN24_06610.
Subsystem: dTDP-D-forosamine biosynthesis

- dTTP + α-D-glucopyranose 1-phosphate + H+ -> dTDP-α-D-glucose + diphosphate in the cytosol. glucose-1-phosphate thymidylyltransferase RfbA, encoded by IPN24_06605.
- dTDP-α-D-glucose -> dTDP-4-dehydro-6-deoxy-α-D-glucopyranose + H2O in the cytosol. dTDP-glucose 4,6-dehydratase, encoded by IPN24_06610.
Subsystem: dTDP-D-desosamine biosynthesis

- dTTP + α-D-glucopyranose 1-phosphate + H+ -> dTDP-α-D-glucose + diphosphate in the cytosol. glucose-1-phosphate thymidylyltransferase RfbA, encoded by IPN24_06605.
- dTDP-α-D-glucose -> dTDP-4-dehydro-6-deoxy-α-D-glucopyranose + H2O in the cytosol. dTDP-glucose 4,6-dehydratase, encoded by IPN24_06610.
Subsystem: dTDP-D-ravidosamine and dTDP-4-acetyl-D-ravidosamine biosynthesis

- dTTP + α-D-glucopyranose 1-phosphate + H+ -> dTDP-α-D-glucose + diphosphate in the cytosol. glucose-1-phosphate thymidylyltransferase RfbA, encoded by IPN24_06605.
- dTDP-α-D-glucose -> dTDP-4-dehydro-6-deoxy-α-D-glucopyranose + H2O in the cytosol. dTDP-glucose 4,6-dehydratase, encoded by IPN24_06610.
Subsystem: dTDP-D-olivose, dTDP-D-oliose and dTDP-D-mycarose biosynthesis

- dTTP + α-D-glucopyranose 1-phosphate + H+ -> dTDP-α-D-glucose + diphosphate in the cytosol. glucose-1-phosphate thymidylyltransferase RfbA, encoded by IPN24_06605.
- dTDP-α-D-glucose -> dTDP-4-dehydro-6-deoxy-α-D-glucopyranose + H2O in the cytosol. dTDP-glucose 4,6-dehydratase, encoded by IPN24_06610.
Subsystem: dTDP-beta-L-4-epi-vancosamine biosynthesis

- dTTP + α-D-glucopyranose 1-phosphate + H+ -> dTDP-α-D-glucose + diphosphate in the cytosol. glucose-1-phosphate thymidylyltransferase RfbA, encoded by IPN24_06605.
- dTDP-α-D-glucose -> dTDP-4-dehydro-6-deoxy-α-D-glucopyranose + H2O in the cytosol. dTDP-glucose 4,6-dehydratase, encoded by IPN24_06610.
Subsystem: dTDP-L-megosamine biosynthesis

- dTTP + α-D-glucopyranose 1-phosphate + H+ -> dTDP-α-D-glucose + diphosphate in the cytosol. glucose-1-phosphate thymidylyltransferase RfbA, encoded by IPN24_06605.
- dTDP-α-D-glucose -> dTDP-4-dehydro-6-deoxy-α-D-glucopyranose + H2O in the cytosol. dTDP-glucose 4,6-dehydratase, encoded by IPN24_06610.
Subsystem: dTDP-6-deoxy-alpha-D-allose biosynthesis

- dTTP + α-D-glucopyranose 1-phosphate + H+ -> dTDP-α-D-glucose + diphosphate in the cytosol. glucose-1-phosphate thymidylyltransferase RfbA, encoded by IPN24_06605.
- dTDP-α-D-glucose -> dTDP-4-dehydro-6-deoxy-α-D-glucopyranose + H2O in the cytosol. dTDP-glucose 4,6-dehydratase, encoded by IPN24_06610.
Subsystem: dTDP-3-acetamido-alpha-D-fucose biosynthesis

- dTTP + α-D-glucopyranose 1-phosphate + H+ -> dTDP-α-D-glucose + diphosphate in the cytosol. glucose-1-phosphate thymidylyltransferase RfbA, encoded by IPN24_06605.
- dTDP-α-D-glucose -> dTDP-4-dehydro-6-deoxy-α-D-glucopyranose + H2O in the cytosol. dTDP-glucose 4,6-dehydratase, encoded by IPN24_06610.
Subsystem: dTDP-beta-L-digitoxose biosynthesis

- dUTP + H2O -> H+ + dUMP + diphosphate in the cytosol. dUTP diphosphatase, encoded by IPN24_16945.
Subsystem: pyrimidine deoxyribonucleotides dephosphorylation

- H+ + pyruvate + D-glyceraldehyde 3-phosphate -> 1-deoxy-D-xylulose 5-phosphate + CO2 in the cytosol. 1-deoxy-D-xylulose-5-phosphate synthase, encoded by IPN24_13115.
Subsystem: thiazole component of thiamine diphosphate biosynthesis II

- H+ + pyruvate + D-glyceraldehyde 3-phosphate -> 1-deoxy-D-xylulose 5-phosphate + CO2 in the cytosol. 1-deoxy-D-xylulose-5-phosphate synthase, encoded by IPN24_13115.
- L-cysteine + a [ThiI sulfur-carrier protein]-L-cysteine -> L-alanine + a [ThiI sulfur-carrier protein]-S-sulfanyl-L-cysteine in the cytosol. cysteine:[ThiI sulfur-carrier protein]-L-cysteine sulfurtransferase desulfurase, encoded by IPN24_09340.
Subsystem: thiazole component of thiamine diphosphate biosynthesis I

- a (2E)-2-enoyl-CoA + H2O -> a 2,3,4-saturated (3S)-3-hydroxyacyl-CoA in the cytosol. enoyl-CoA hydratase, encoded by (IPN24_15650) or (IPN24_00865).
Subsystem: unsaturated, even numbered fatty acid beta-oxidation

- ATP + riboflavin -> FMN + ADP + H+ in the cytosol. bifunctional riboflavin kinase/FAD synthetase, encoded by IPN24_02300.
- FMN + ATP + H+ <-> FAD + diphosphate in the cytosol. bifunctional riboflavin kinase/FAD synthetase, encoded by IPN24_02300.
Subsystem: flavin biosynthesis IV (mammalian)

- aldehydo-D-galacturonate <-> D-tagaturonate in the cytosol. glucuronate isomerase, encoded by IPN24_00670.
Subsystem: pectin degradation II

- a 5,10-methenyltetrahydrofolate + H2O <-> an N10-formyltetrahydrofolate + H+ in the cytosol. bifunctional methylenetetrahydrofolate dehydrogenase/methenyltetrahydrofolate cyclohydrolase FolD, encoded by IPN24_02065.
- an N10-formyltetrahydrofolate + N1-(5-phospho-β-D-ribosyl)glycinamide <-> a tetrahydrofolate + N2-formyl-N1-(5-phospho-β-D-ribosyl)glycinamide + H+ in the cytosol. phosphoribosylglycinamide formyltransferase, encoded by IPN24_17000.
Subsystem: tetrahydrofolate salvage from 5,10-methenyltetrahydrofolate

- D-glycerate + ATP -> H+ + 2-phospho-D-glycerate + ADP in the cytosol. glycerate kinase, encoded by IPN24_19610.
Subsystem: D-galactarate degradation I

- D-glycerate + ATP -> H+ + 2-phospho-D-glycerate + ADP in the cytosol. glycerate kinase, encoded by IPN24_19610.
Subsystem: D-glucarate degradation I

- D-glycerate + ATP -> H+ + 2-phospho-D-glycerate + ADP in the cytosol. glycerate kinase, encoded by IPN24_19610.
Subsystem: 2-O-alpha-mannosyl-D-glycerate degradation

- D-glycerate + ATP -> H+ + 2-phospho-D-glycerate + ADP in the cytosol. glycerate kinase, encoded by IPN24_19610.
- an oxidized electron carrier + glycolate -> a reduced two electron carrier + glyoxylate in the cytosol. glycolate oxidase subunit GlcE, encoded by (IPN24_00550) or (IPN24_00545).
Subsystem: glycolate and glyoxylate degradation I

- D-glucopyranose 6-phosphate + NADP+ -> 6-phospho D-glucono-1,5-lactone + NADPH + H+ in the cytosol. glucose-6-phosphate dehydrogenase, encoded by IPN24_19095.
Subsystem: superpathway of glycolysis and the Entner-Doudoroff pathway

- D-glucopyranose 6-phosphate + NADP+ -> 6-phospho D-glucono-1,5-lactone + NADPH + H+ in the cytosol. glucose-6-phosphate dehydrogenase, encoded by IPN24_19095.
- α-D-glucose 6-phosphate <-> β-D-fructofuranose 6-phosphate in the cytosol. glucose-6-phosphate isomerase, encoded by IPN24_09600.
Subsystem: formaldehyde oxidation I

- D-glucopyranose 6-phosphate + NADP+ -> 6-phospho D-glucono-1,5-lactone + NADPH + H+ in the cytosol. glucose-6-phosphate dehydrogenase, encoded by IPN24_19095.
- D-gluconate 6-phosphate + NADP+ -> D-ribulose 5-phosphate + CO2 + NADPH in the cytosol. decarboxylating NADP(+)-dependent phosphogluconate dehydrogenase, encoded by IPN24_02845.
Subsystem: pentose phosphate pathway (oxidative branch) I

- H+ + α-D-glucopyranose 1-phosphate + ATP -> ADP-α-D-glucose + diphosphate in the cytosol. glucose-1-phosphate adenylyltransferase, encoded by (IPN24_15735) or (IPN24_01150).
- α-D-glucopyranose 1-phosphate <-> D-glucopyranose 6-phosphate in the cytosol. alpha-D-glucose phosphate-specific phosphoglucomutase, encoded by (IPN24_18760) or (IPN24_13825) or (IPN24_01255).
Subsystem: glucosylglycerol biosynthesis

- UTP + α-D-glucopyranose 1-phosphate + H+ <-> UDP-α-D-glucose + diphosphate in the cytosol. UTP--glucose-1-phosphate uridylyltransferase GalU, encoded by IPN24_14225.
- α-D-glucopyranose 1-phosphate <-> D-glucopyranose 6-phosphate in the cytosol. alpha-D-glucose phosphate-specific phosphoglucomutase, encoded by (IPN24_18760) or (IPN24_13825) or (IPN24_01255).
Subsystem: UDP-alpha-D-glucose biosynthesis I

- ATP + D-gluconate -> H+ + D-gluconate 6-phosphate + ADP in the cytosol. gluconokinase, encoded by IPN24_02095.
Subsystem: D-gluconate degradation

- D-glucono-1,5-lactone + H2O -> H+ + D-gluconate in the cytosol. D-Glucono-1,5-lactone lactonohydrolase, no gene assigned.
- ATP + D-gluconate -> H+ + D-gluconate 6-phosphate + ADP in the cytosol. gluconokinase, encoded by IPN24_02095.
Subsystem: sorbitol biosynthesis II

- D-glucono-1,5-lactone + H2O -> H+ + D-gluconate in the cytosol. D-Glucono-1,5-lactone lactonohydrolase, no gene assigned.
- α-D-glucopyranose 1-phosphate <-> D-glucopyranose 6-phosphate in the cytosol. alpha-D-glucose phosphate-specific phosphoglucomutase, encoded by (IPN24_18760) or (IPN24_13825) or (IPN24_01255).
Subsystem: glucose and glucose-1-phosphate degradation

- D-glucono-1,5-lactone + H2O -> H+ + D-gluconate in the cytosol. D-Glucono-1,5-lactone lactonohydrolase, no gene assigned.
Subsystem: glucose degradation (oxidative)

- D-glucono-1,5-lactone + H2O -> H+ + D-gluconate in the cytosol. D-Glucono-1,5-lactone lactonohydrolase, no gene assigned.
Subsystem: L-ascorbate biosynthesis VI (engineered pathway)

- α-D-glucosamine 6-phosphate + H2O <-> β-D-fructofuranose 6-phosphate + ammonium in the cytosol. glucosamine-6-phosphate isomerase, encoded by (IPN24_16350) or (IPN24_14750).
- H2O + N-acetyl-D-glucosamine 6-phosphate -> D-glucosamine 6-phosphate + acetate in the cytosol. N-acetylglucosamine-6-phosphate deacetylase, encoded by IPN24_14755.
Subsystem: N-acetylglucosamine degradation I

- α-D-glucosamine 6-phosphate + H2O <-> β-D-fructofuranose 6-phosphate + ammonium in the cytosol. glucosamine-6-phosphate isomerase, encoded by (IPN24_16350) or (IPN24_14750).
Subsystem: chitin degradation I (archaea)

- α-D-glucosamine 6-phosphate + H2O <-> β-D-fructofuranose 6-phosphate + ammonium in the cytosol. glucosamine-6-phosphate isomerase, encoded by (IPN24_16350) or (IPN24_14750).
- H2O + N-acetyl-D-glucosamine 6-phosphate -> D-glucosamine 6-phosphate + acetate in the cytosol. N-acetylglucosamine-6-phosphate deacetylase, encoded by IPN24_14755.
Subsystem: chitin derivatives degradation

- D-glucopyranuronate <-> aldehydo-D-glucuronate in the cytosol. RXN-14693, no gene assigned.
- aldehydo-D-glucuronate <-> D-fructuronate in the cytosol. glucuronate isomerase, encoded by IPN24_00670.
Subsystem: beta-D-glucuronide and D-glucuronate degradation

- L-glutamine + 2-oxoglutarate + NADPH + H+ -> 2 L-glutamate + NADP+ in the cytosol. glutamate synthase large subunit, encoded by IPN24_06510.
Subsystem: L-glutamine degradation II

- ammonium + L-glutamate + ATP -> H+ + L-glutamine + ADP + phosphate in the cytosol. type I glutamate--ammonia ligase, encoded by (IPN24_02085) or (IPN24_19730).
Subsystem: L-glutamine biosynthesis I

- ammonium + L-glutamate + ATP -> H+ + L-glutamine + ADP + phosphate in the cytosol. type I glutamate--ammonia ligase, encoded by (IPN24_02085) or (IPN24_19730).
Subsystem: ammonia assimilation cycle III

- ammonium + L-glutamate + ATP -> H+ + L-glutamine + ADP + phosphate in the cytosol. type I glutamate--ammonia ligase, encoded by (IPN24_02085) or (IPN24_19730).
Subsystem: ammonia assimilation cycle II

- ammonium + L-glutamate + ATP -> H+ + L-glutamine + ADP + phosphate in the cytosol. type I glutamate--ammonia ligase, encoded by (IPN24_02085) or (IPN24_19730).
Subsystem: ammonia assimilation cycle I

- L-glutamate + L-cysteine + ATP -> γ-L-glutamyl-L-cysteine + ADP + phosphate + H+ in the cytosol. glutamate--cysteine ligase, encoded by IPN24_18115.
- glycine + γ-L-glutamyl-L-cysteine + ATP -> H+ + glutathione + ADP + phosphate in the cytosol. glutathione synthase, encoded by IPN24_10720.
Subsystem: glutathione biosynthesis

- L-glutamate + L-cysteine + ATP -> γ-L-glutamyl-L-cysteine + ADP + phosphate + H+ in the cytosol. glutamate--cysteine ligase, encoded by IPN24_18115.
Subsystem: homoglutathione biosynthesis

- L-glutamate + L-cysteine + ATP -> γ-L-glutamyl-L-cysteine + ADP + phosphate + H+ in the cytosol. glutamate--cysteine ligase, encoded by IPN24_18115.
- 3 S-adenosyl-L-methionine + L-histidine -> hercynine + 3 S-adenosyl-L-homocysteine + 3 H+ in the cytosol. L-histidine N(alpha)-methyltransferase, encoded by IPN24_06080.
Subsystem: ergothioneine biosynthesis I (bacteria)

- L-glutamate + ATP -> γ-L-glutamyl 5-phosphate + ADP in the cytosol. glutamate 5-kinase, encoded by IPN24_17895.
- γ-L-glutamyl 5-phosphate + NADPH + H+ -> L-glutamate-5-semialdehyde + phosphate + NADP+ in the cytosol. glutamate-5-semialdehyde dehydrogenase, encoded by IPN24_06840.
Subsystem: L-ornithine biosynthesis II

- glycerol + ATP <-> H+ + sn-glycerol 3-phosphate + ADP in the cytosol. glycerol kinase GlpK, encoded by IPN24_16905.
- an electron-transfer quinone + sn-glycerol 3-phosphate -> an electron-transfer quinol + glycerone phosphate in the cytosol. glycerol-3-phosphate dehydrogenase subunit GlpB, encoded by (IPN24_03630) or (IPN24_03635) or (IPN24_02825) or (IPN24_10515).
Subsystem: glycerol degradation I

- an oxidized electron carrier + glycolate -> a reduced two electron carrier + glyoxylate in the cytosol. glycolate oxidase subunit GlcE, encoded by (IPN24_00550) or (IPN24_00545).
Subsystem: glycolate and glyoxylate degradation II

- an oxidized electron carrier + glycolate -> a reduced two electron carrier + glyoxylate in the cytosol. glycolate oxidase subunit GlcE, encoded by (IPN24_00550) or (IPN24_00545).
Subsystem: glycolate and glyoxylate degradation III

- a glycerophosphodiester + H2O -> an alcohol + sn-glycerol 3-phosphate + H+ in the cytosol. glycerophosphodiester phosphodiesterase, encoded by (IPN24_16895) or (IPN24_08535).
- an electron-transfer quinone + sn-glycerol 3-phosphate -> an electron-transfer quinol + glycerone phosphate in the cytosol. glycerol-3-phosphate dehydrogenase subunit GlpB, encoded by (IPN24_03630) or (IPN24_03635) or (IPN24_02825) or (IPN24_10515).
Subsystem: glycerophosphodiester degradation

- (R)-S-lactoylglutathione <-> methylglyoxal + glutathione in the cytosol. lactoylglutathione lyase, encoded by IPN24_08105.
- (R)-S-lactoylglutathione + H2O -> H+ + glutathione + (R)-lactate in the cytosol. hydroxyacylglutathione hydrolase, encoded by IPN24_19470.
Subsystem: PWY-5386-1

- (R)-S-lactoylglutathione <-> methylglyoxal + glutathione in the cytosol. lactoylglutathione lyase, encoded by IPN24_08105.
- (R)-S-lactoylglutathione + H2O -> H+ + glutathione + (R)-lactate in the cytosol. hydroxyacylglutathione hydrolase, encoded by IPN24_19470.
Subsystem: methylglyoxal degradation I

- GTP + H2O -> H+ + formate + 7,8-dihydroneopterin 3'-triphosphate in the cytosol. GTP cyclohydrolase I, encoded by (IPN24_16050) or (IPN24_07300).
Subsystem: erythro-tetrahydrobiopterin biosynthesis I

- GTP + H2O -> H+ + formate + 7,8-dihydroneopterin 3'-triphosphate in the cytosol. GTP cyclohydrolase I, encoded by (IPN24_16050) or (IPN24_07300).
- 7,8-dihydropterin + H2O + H+ -> 7,8-dihydrolumazine + ammonium in the cytosol. dihydropterin deaminase, encoded by IPN24_12770.
Subsystem: drosopterin and aurodrosopterin biosynthesis

- GTP + H2O -> H+ + formate + 7,8-dihydroneopterin 3'-triphosphate in the cytosol. GTP cyclohydrolase I, encoded by (IPN24_16050) or (IPN24_07300).
Subsystem: threo-tetrahydrobiopterin biosynthesis

- GTP + H2O -> H+ + formate + 7,8-dihydroneopterin 3'-triphosphate in the cytosol. GTP cyclohydrolase I, encoded by (IPN24_16050) or (IPN24_07300).
Subsystem: preQ0 biosynthesis

- GTP + H2O -> H+ + formate + 7,8-dihydroneopterin 3'-triphosphate in the cytosol. GTP cyclohydrolase I, encoded by (IPN24_16050) or (IPN24_07300).
- 6-(hydroxymethyl)-7,8-dihydropterin + ATP -> H+ + (7,8-dihydropterin-6-yl)methyl diphosphate + AMP in the cytosol. 2-amino-4-hydroxy-6- hydroxymethyldihydropteridine diphosphokinase, encoded by IPN24_12990.
Subsystem: 6-hydroxymethyl-dihydropterin diphosphate biosynthesis IV (Plasmodium)

- GTP + H2O -> H+ + formate + 7,8-dihydroneopterin 3'-triphosphate in the cytosol. GTP cyclohydrolase I, encoded by (IPN24_16050) or (IPN24_07300).
Subsystem: tetrahydromonapterin biosynthesis

- 4-guanidinobutyramide + H2O -> ammonium + 4-guanidinobutanoate in the cytosol. amidase, encoded by IPN24_11840.
Subsystem: L-arginine degradation X (arginine monooxygenase pathway)

- D-erythro-7,8-dihydroneopterin -> glycolaldehyde + 6-(hydroxymethyl)-7,8-dihydropterin in the cytosol. dihydroneopterin aldolase, encoded by IPN24_16785.
- 6-(hydroxymethyl)-7,8-dihydropterin + ATP -> H+ + (7,8-dihydropterin-6-yl)methyl diphosphate + AMP in the cytosol. 2-amino-4-hydroxy-6- hydroxymethyldihydropteridine diphosphokinase, encoded by IPN24_12990.
Subsystem: 6-hydroxymethyl-dihydropterin diphosphate biosynthesis II (Methanocaldococcus)

- D-erythro-7,8-dihydroneopterin -> glycolaldehyde + 6-(hydroxymethyl)-7,8-dihydropterin in the cytosol. dihydroneopterin aldolase, encoded by IPN24_16785.
- 6-[1-hydroxyethyl]-7-methyl-7,8-dihydropterin + ATP -> AMP + [1-(2-amino-7-methyl-4-oxo-7,8-dihydro-3H-pteridin-6-yl)]ethyl diphosphate + H+ in the cytosol. 2-amino-4-hydroxy-6- hydroxymethyldihydropteridine diphosphokinase, encoded by IPN24_12990.
Subsystem: tetrahydromethanopterin biosynthesis

- D-erythro-7,8-dihydroneopterin -> glycolaldehyde + 6-(hydroxymethyl)-7,8-dihydropterin in the cytosol. dihydroneopterin aldolase, encoded by IPN24_16785.
- 6-(hydroxymethyl)-7,8-dihydropterin + ATP -> H+ + (7,8-dihydropterin-6-yl)methyl diphosphate + AMP in the cytosol. 2-amino-4-hydroxy-6- hydroxymethyldihydropteridine diphosphokinase, encoded by IPN24_12990.
Subsystem: 6-hydroxymethyl-dihydropterin diphosphate biosynthesis III (Chlamydia)

- 6-(hydroxymethyl)-7,8-dihydropterin + ATP -> H+ + (7,8-dihydropterin-6-yl)methyl diphosphate + AMP in the cytosol. 2-amino-4-hydroxy-6- hydroxymethyldihydropteridine diphosphokinase, encoded by IPN24_12990.
Subsystem: 6-hydroxymethyl-dihydropterin diphosphate biosynthesis V (Pyrococcus)

- (7,8-dihydropterin-6-yl)methyl diphosphate + 4-aminobenzoate -> 7,8-dihydropteroate + diphosphate in the cytosol. dihydropteroate synthase, encoded by IPN24_04510.
- L-glutamate + tetrahydropteroate + ATP -> 5,6,7,8-tetrahydrofolate + phosphate + ADP + H+ in the cytosol. bifunctional tetrahydrofolate synthase/dihydrofolate synthase, encoded by IPN24_13220.
Subsystem: tetrahydrofolate biosynthesis II

- protoheme + (2E,6E)-farnesyl diphosphate + H2O -> ferroheme o + diphosphate in the cytosol. heme o biosynthesis, encoded by (IPN24_08090) or (IPN24_16690).
Subsystem: heme a biosynthesis

- uroporphyrinogen-III + 4 H+ -> coproporphyrinogen III + 4 CO2 in the cytosol. uroporphyrinogen decarboxylase, encoded by IPN24_06500.
- 2 S-adenosyl-L-methionine + coproporphyrinogen III -> protoporphyrinogen IX + 2 CO2 + 2 L-methionine + 2 5'-deoxyadenosine in the cytosol. oxygen-independent coproporphyrinogen III oxidase, encoded by IPN24_16525.
Subsystem: 3,8-divinyl-chlorophyllide a biosynthesis II (anaerobic)

- 5-methyltetrahydropteroyl tri-L-glutamate + L-homocysteine -> tetrahydropteroyl tri-L-glutamate + L-methionine in the cytosol. methionine synthase, encoded by IPN24_08470.
- a 5-methyltetrahydrofolate + L-homocysteine -> L-methionine + a tetrahydrofolate in the cytosol. methionine synthase, encoded by IPN24_08470.
Subsystem: L-methionine biosynthesis III

- 5-methyltetrahydropteroyl tri-L-glutamate + L-homocysteine -> tetrahydropteroyl tri-L-glutamate + L-methionine in the cytosol. methionine synthase, encoded by IPN24_08470.
- ATP + L-methionine + H2O -> S-adenosyl-L-methionine + phosphate + diphosphate in the cytosol. methionine adenosyltransferase, encoded by (IPN24_00135) or (IPN24_19620).
Subsystem: S-adenosyl-L-methionine salvage I

- a 5-methyltetrahydrofolate + L-homocysteine -> L-methionine + a tetrahydrofolate in the cytosol. methionine synthase, encoded by IPN24_08470.
Subsystem: L-methionine salvage from L-homocysteine

- L-homoserine + ATP -> O-phospho-L-homoserine + ADP + H+ in the cytosol. homoserine kinase, encoded by IPN24_08750.
- O-phospho-L-homoserine + H2O -> phosphate + L-threonine in the cytosol. threonine synthase, encoded by IPN24_09690.
Subsystem: L-threonine biosynthesis

- (S)-3-hydroxy-3-methylglutaryl-CoA -> acetoacetate + acetyl-CoA in the cytosol. hydroxymethylglutaryl-CoA lyase, encoded by IPN24_06385.
Subsystem: mevalonate degradation

- D-glycerate + NAD(P)+ <-> hydroxypyruvate + NAD(P)H + H+ in the cytosol. glyoxylate/hydroxypyruvate reductase A, encoded by IPN24_06390.
Subsystem: L-serine biosynthesis II

- H2O + diphosphate -> H+ + 2 phosphate in the cytosol. RdgB/HAM1 family non-canonical purine NTP pyrophosphatase, encoded by (IPN24_04775) or (IPN24_11830) or (IPN24_17885) or (IPN24_05670) or (IPN24_17655).
Subsystem: glyphosate degradation III

- H2O + diphosphate -> H+ + 2 phosphate in the cytosol. RdgB/HAM1 family non-canonical purine NTP pyrophosphatase, encoded by (IPN24_04775) or (IPN24_11830) or (IPN24_17885) or (IPN24_05670) or (IPN24_17655).
Subsystem: (aminomethyl)phosphonate degradation

- aldehydo-D-arabinose 5-phosphate <-> D-arabinofuranose 5-phosphate in the cytosol. RXN-16804, no gene assigned.
- D-arabinofuranose 5-phosphate + H2O + phosphoenolpyruvate -> 3-deoxy-D-manno-octulosonate 8-phosphate + phosphate in the cytosol. 3-deoxy-8-phosphooctulonate synthase, encoded by IPN24_14180.
Subsystem: CMP-8-amino-3,8-dideoxy-D-manno-octulosonate biosynthesis

- CMP-3-deoxy-β-D-manno-octulosonate + lipid IVA (E. coli) -> α-Kdo-(2→6)-lipid IVA (E. coli) + CMP + H+ in the cytosol. lipid IV(A) 3-deoxy-D-manno-octulosonic acid transferase, encoded by IPN24_06630.
Subsystem: Kdo transfer to lipid IVA II

- CMP-3-deoxy-β-D-manno-octulosonate + lipid IVA (E. coli) -> α-Kdo-(2→6)-lipid IVA (E. coli) + CMP + H+ in the cytosol. lipid IV(A) 3-deoxy-D-manno-octulosonic acid transferase, encoded by IPN24_06630.
Subsystem: Kdo transfer to lipid IVA I

- 2-dehydro-3-deoxy-D-gluconate 6-phosphate -> D-glyceraldehyde 3-phosphate + pyruvate in the cytosol. bifunctional 4-hydroxy-2-oxoglutarate aldolase/2-dehydro-3-deoxy-phosphogluconate aldolase, encoded by IPN24_15565.
- D-mannonate -> H2O + 2-dehydro-3-deoxy-D-gluconate in the cytosol. mannonate dehydratase, encoded by IPN24_11900.
Subsystem: D-fructuronate degradation

- 2-dehydro-3-deoxy-D-gluconate 6-phosphate -> D-glyceraldehyde 3-phosphate + pyruvate in the cytosol. bifunctional 4-hydroxy-2-oxoglutarate aldolase/2-dehydro-3-deoxy-phosphogluconate aldolase, encoded by IPN24_15565.
Subsystem: 3,6-anhydro-alpha-L-galactopyranose degradation

- 2-dehydro-3-deoxy-D-gluconate 6-phosphate -> D-glyceraldehyde 3-phosphate + pyruvate in the cytosol. bifunctional 4-hydroxy-2-oxoglutarate aldolase/2-dehydro-3-deoxy-phosphogluconate aldolase, encoded by IPN24_15565.
Subsystem: Entner-Doudoroff shunt

- 2-dehydro-3-deoxy-D-gluconate 6-phosphate -> D-glyceraldehyde 3-phosphate + pyruvate in the cytosol. bifunctional 4-hydroxy-2-oxoglutarate aldolase/2-dehydro-3-deoxy-phosphogluconate aldolase, encoded by IPN24_15565.
Subsystem: D-glucosaminate degradation